Pseudomonas_E_yamanorum_MAG_02__testmultiplegenomes_RAST_fbamodel_SEED_model (TheMEMOLab/SalmonMicrobialGenomeAtlas_SMGA): Lysine biosynthesis
Organism: an organism or community that the file does not name
9 reactions and 13 genes.
The model file names no subsystems; reactions are grouped by the subsystem or pathway that their identifiers have in BiGG, VMH, KEGG or MetaCyc, so a group may be only a fragment of its pathway.

1. rxn03012 (rxn03012_c0), EC 3.5.99.-
   L-2-Amino-6-oxopimelate → H2O + H+ + tetrahydrodipicolinate  (cytosol_0)
   Genes: unknown gene

2. Succinyl CoA 2 3 4 5 tetrahydropyridine 2 6 dicarboxylate N succinyltransferase (rxn03031_c0), EC 2.3.1.117
   H2O + Succinyl-CoA + tetrahydrodipicolinate → CoA + N-Succinyl-L-2-amino-6-oxopimelate  (cytosol_0)
   Genes: Pseudomonas_E_yamanorum_MAG_02__testmultiplegenomes.RAST.CDS.4868

3. N Succinyl L 2 6 diaminoheptanedioate 2 oxoglutarate amino transferase (rxn03087_c0), EC 2.6.1.17
   2-Oxoglutarate + N-Succinyl-L-2,6-diaminopimelate ⇌ L-Glutamate + N-Succinyl-L-2-amino-6-oxopimelate  (cytosol_0)
   Genes: Pseudomonas_E_yamanorum_MAG_02__testmultiplegenomes.RAST.CDS.629 or Pseudomonas_E_yamanorum_MAG_02__testmultiplegenomes.RAST.CDS.4996

4. N-Succinyl-LL-2,6-diaminoheptanedioate amidohydrolase (rxn01973_c0), EC 3.5.1.18
   H2O + N-Succinyl-L-2,6-diaminopimelate ⇌ Succinate + LL-2,6-Diaminopimelate  (cytosol_0)
   Genes: (Pseudomonas_E_yamanorum_MAG_02__testmultiplegenomes.RAST.CDS.1690 or Pseudomonas_E_yamanorum_MAG_02__testmultiplegenomes.RAST.CDS.1432 or Pseudomonas_E_yamanorum_MAG_02__testmultiplegenomes.RAST.CDS.3922 or Pseudomonas_E_yamanorum_MAG_02__testmultiplegenomes.RAST.CDS.5263) or Pseudomonas_E_yamanorum_MAG_02__testmultiplegenomes.RAST.CDS.3303

5. LL-2,6-Diaminoheptanedioate 2-epimerase (rxn01974_c0), EC 5.1.1.7
   LL-2,6-Diaminopimelate ⇌ meso-2,6-Diaminopimelate  (cytosol_0)
   Genes: Pseudomonas_E_yamanorum_MAG_02__testmultiplegenomes.RAST.CDS.2126 or Pseudomonas_E_yamanorum_MAG_02__testmultiplegenomes.RAST.CDS.5247

6. UDP N acetylmuramoyl L alanyl D glutamate L meso 2 6 diaminoheptanedioate gamma ligase ADP forming (rxn02011_c0), EC 6.3.2.13
   ATP + meso-2,6-Diaminopimelate + UDP-N-acetylmuramoyl-L-alanyl-D-glutamate → H+ + UDP-N-acetylmuramoyl-L-alanyl-D-gamma-glutamyl-meso-2-6-diaminopimelate + ADP + Phosphate  (cytosol_0)
   Genes: unknown gene

7. UDP N acetylmuramoyl L alanyl D glutamyl meso 2 6 diaminoheptanedioate D alanyl D alanine ligaseADP forming (rxn03164_c0), EC 6.3.2.10, 6.3.2.15
   Ala-Ala + UDP-N-acetylmuramoyl-L-alanyl-D-gamma-glutamyl-meso-2-6-diaminopimelate + ATP → ADP + H+ + UDP-N-acetylmuramoyl-L-alanyl-D-glutamyl-6-carboxy-L-lysyl-D-alanyl- D-alanine + Phosphate  (cytosol_0)
   Genes: unknown gene

8. L-aspartate-4-semialdehyde hydro-lyase [adding pyruvate and cyclizing; (2S,4S)-4-hydroxy-2,3,4,5-tetrahydrodipicolinate-forming] (rxn40037_c0), EC 4.3.3.7
   Pyruvate + L-Aspartate4-semialdehyde ⇌ H2O + H+ + (2S,4S)-4-Hydroxy-2,3,4,5-tetrahydrodipicolinate  (cytosol_0)
   Genes: Pseudomonas_E_yamanorum_MAG_02__testmultiplegenomes.RAST.CDS.2217 or Pseudomonas_E_yamanorum_MAG_02__testmultiplegenomes.RAST.CDS.5054 or Pseudomonas_E_yamanorum_MAG_02__testmultiplegenomes.RAST.CDS.578

9. 2,3,4,5-Tetrahydrodipicolinate:NADP+ oxidoreductase (rxn02929_c0), EC 1.3.1.26
   Dihydrodipicolinate + NADPH + H+ → NADP + tetrahydrodipicolinate  (cytosol_0)
   Genes: unknown gene